SRR9222279.asm1 (Gibbons-Lab/2021_microbiome_course_data): Tyrosine, Tryptophan, and Phenylalanine Metabolism
Organism: an organism or community that the file does not name
25 reactions and 26 genes.
The model file names no subsystems; reactions are grouped by the subsystem or pathway that their identifiers have in BiGG, VMH, KEGG or MetaCyc, so a group may be only a fragment of its pathway.

1. Amidase (AMID2), EC 3.5.1.11, 3.5.1.4
   H2O + 2 Phenylacetamide => Ammonium + Phenylacetic acid  (cytosol)
   Genes: k141_10_139
   KEGG R02540; MetaNetX MNXR95813

2. 3-deoxy-D-arabino-heptulosonate 7-phosphate synthetase (DDPA), EC 2.5.1.54
   D-Erythrose 4-phosphate + H2O + Phosphoenolpyruvate => 2-Dehydro-3-deoxy-D-arabino-heptonate 7-phosphate + Phosphate  (cytosol)
   Genes: k141_10_249 or k141_10_250
   Rhea 14717, 14718; KEGG R01826; MetaNetX MNXR97218

3. 3-dehydroquinate synthase (DHQS), EC 4.2.3.4
   2-Dehydro-3-deoxy-D-arabino-heptonate 7-phosphate => 3-Dehydroquinate + Phosphate  (cytosol)
   Genes: k141_29_263 or k141_29_269
   Rhea 21968, 21969; KEGG R03083; MetaNetX MNXR97447

4. 3-dehydroquinate dehydratase, irreversible (DHQTi), EC 4.2.1.10
   3-Dehydroquinate => 3-Dehydroshikimate + H2O  (cytosol)
   Genes: k141_29_226 or k141_29_261 or k141_29_263
   Rhea 21096, 21097; KEGG R03084; MetaNetX MNXR97449

5. Shikimate dehydrogenase (SHK3Dr), EC 1.1.1.25, 1.1.1.282
   3-Dehydroshikimate + H+ + NADPH <=> NADP+ + Shikimate  (cytosol)
   Genes: k141_29_262 or k141_29_263
   Rhea 17737, 17738; KEGG R02413; MetaNetX MNXR104378

6. Shikimate kinase (SHKK), EC 2.7.1.71
   ATP + Shikimate => ADP + H+ + Shikimate 5-phosphate  (cytosol)
   Genes: k141_29_263 or k141_29_269
   Rhea 13121, 13122; KEGG R02412; MetaNetX MNXR104379

7. 3-phosphoshikimate 1-carboxyvinyltransferase (PSCVT), EC 2.5.1.19
   Phosphoenolpyruvate + Shikimate 5-phosphate <=> 5-O-(1-Carboxyvinyl)-3-phosphoshikimate + Phosphate  (cytosol)
   Genes: k141_29_263 or k141_29_268
   Rhea 21256, 21257; KEGG R03460; MetaNetX MNXR103226

8. Chorismate synthase (CHORS), EC 4.2.3.5
   5-O-(1-Carboxyvinyl)-3-phosphoshikimate => Chorismate + Phosphate  (cytosol)
   Genes: k141_29_264
   Rhea 21020, 21021; KEGG R01714; MetaNetX MNXR96709

9. Anthranilate synthase (ANS), EC 4.1.3.27
   Chorismate + L-Glutamine => Anthranilate + L-Glutamate + H+ + Pyruvate  (cytosol)
   Genes: k141_10_89 or k141_10_90 or k141_10_91 or (k141_10_88 and k141_10_91) or (k141_10_89 and k141_10_91) or (k141_10_90 and k141_10_91)
   Rhea 21732, 21733; KEGG R00986; MetaNetX MNXR95843

10. Anthranilate phosphoribosyltransferase (ANPRT), EC 2.4.2.18
   Anthranilate + 5-Phospho-alpha-D-ribose 1-diphosphate => Diphosphate + N-(5-Phospho-D-ribosyl)anthranilate  (cytosol)
   Genes: k141_10_89 or k141_10_91
   Rhea 11768, 11769; KEGG R01073; MetaNetX MNXR95842

11. Phosphoribosylanthranilate isomerase (irreversible) (PRAIi), EC 5.3.1.24
   N-(5-Phospho-D-ribosyl)anthranilate => 1-(2-Carboxyphenylamino)-1-deoxy-D-ribulose 5-phosphate  (cytosol)
   Genes: k141_10_87 or k141_33_49
   Rhea 21540, 21541; KEGG R03509; MetaNetX MNXR103156

12. Indole-3-glycerol-phosphate synthase (IGPS), EC 4.1.1.48
   1-(2-Carboxyphenylamino)-1-deoxy-D-ribulose 5-phosphate + H+ => C'-(3-Indolyl)-glycerol 3-phosphate + CO2 + H2O  (cytosol)
   Genes: k141_10_87 or k141_10_88
   Rhea 23476, 23477; KEGG R03508; MetaNetX MNXR100814

13. Tryptophan synthase (indoleglycerol phosphate) (TRPS1), EC 4.2.1.20
   C'-(3-Indolyl)-glycerol 3-phosphate + L-Serine => Glyceraldehyde 3-phosphate + H2O + L-Tryptophan  (cytosol)
   Genes: k141_10_85 or k141_10_86 or (k141_10_85 and k141_10_86)
   Rhea 10532, 10533; KEGG R02722; MetaNetX MNXR104343

14. Tryptophanase (L-tryptophan) (TRPAS2), EC 4.1.99.1
   H2O + L-Tryptophan <=> Indole + Ammonium + Pyruvate  (cytosol)
   Rhea 19553, 19554; KEGG R00673; MetaNetX MNXR104941

15. Tryptophan synthase (indole) (TRPS2), EC 4.2.1.122, 4.2.1.20
   Indole + L-Serine => H2O + L-Tryptophan  (cytosol)
   Genes: k141_10_86 or (k141_10_85 and k141_10_86)
   Rhea 26434, 26435; KEGG R00674; MetaNetX MNXR104946

16. Tryptophan synthase (indoleglycerol phosphate) (TRPS3), EC 4.1.2.8, 4.2.1.20
   C'-(3-Indolyl)-glycerol 3-phosphate => Glyceraldehyde 3-phosphate + Indole  (cytosol)
   Genes: k141_10_85 or k141_10_86 or (k141_10_85 and k141_10_86)
   Rhea 14081, 14082; KEGG R02340; MetaNetX MNXR99889

17. Phenylalanine transaminase (PHETA1), EC 2.6.1.1, 2.6.1.5, 2.6.1.57, 2.6.1.9
   2-Oxoglutarate + L-Phenylalanine <=> L-Glutamate + Phenylpyruvate  (cytosol)
   Genes: k141_10_148 or k141_25_31 or k141_28_82 or k141_33_50 or k141_33_55
   Rhea 25152, 25153; KEGG R00694; MetaNetX MNXR126234

18. Tyrosine transaminase (TYRTA), EC 2.6.1.1, 2.6.1.5, 2.6.1.57, 2.6.1.9
   2-Oxoglutarate + L-Tyrosine <=> 3-(4-Hydroxyphenyl)pyruvate + L-Glutamate  (cytosol)
   Genes: k141_10_148 or k141_25_31 or k141_28_82 or k141_33_50 or k141_33_55
   Rhea 15093, 15094; KEGG R00734; MetaNetX MNXR105000

19. Tyrosine transaminase  irreversible (TYRTAi), EC 2.6.1.1, 2.6.1.5, 2.6.1.57, 2.6.1.9
   3-(4-Hydroxyphenyl)pyruvate + L-Glutamate => 2-Oxoglutarate + L-Tyrosine  (cytosol)
   Genes: k141_28_82 or k141_33_55
   Rhea 15093, 15094; KEGG R00734; MetaNetX MNXR105000

20. Chorismate mutase (CHORM), EC 5.4.99.5
   Chorismate => Prephenate  (cytosol)
   Genes: k141_15_25 or k141_29_270
   Rhea 13897, 13898; KEGG R01715; MetaNetX MNXR96708

21. Prephenate dehydrogenase (PPND), EC 1.3.1.12
   NAD+ + Prephenate => 3-(4-Hydroxyphenyl)pyruvate + CO2 + NADH  (cytosol)
   Genes: k141_29_265 or k141_29_268
   Rhea 13869, 13870; KEGG R01728; MetaNetX MNXR103121

22. Prephenate dehydrogenase  NADP (PPND2), EC 1.3.1.13
   NADP+ + Prephenate => 3-(4-Hydroxyphenyl)pyruvate + CO2 + NADPH  (cytosol)
   Genes: k141_29_265
   Rhea 21640, 21641; KEGG R01730; MetaNetX MNXR103122

23. Prephenate dehydratase (PPNDH), EC 4.2.1.51, 4.2.1.91
   H+ + Prephenate => CO2 + H2O + Phenylpyruvate  (cytosol)
   Genes: k141_15_25 or k141_29_270
   Rhea 21648, 21649; KEGG R01373; MetaNetX MNXR126086

24. Quinate dehydrogenase (QUINDH), EC 1.1.1.24, 1.1.1.282
   NAD+ + Quinate => 3-Dehydroquinate + H+ + NADH  (cytosol)
   Genes: k141_29_262
   Rhea 22364, 22365; KEGG R01872; MetaNetX MNXR103398

25. Quinate dehydrogenase (NADP) (QUINDHyi)
   NADP+ + Quinate => 3-Dehydroquinate + H+ + NADPH  (cytosol)
   Genes: k141_29_262